Organism: Homo sapiens
Category: Metabolite Pathway / Metabolic

## Summary
A triglyceride (TG, triacylglycerol, TAG, or triacylglyceride) is an ester derived from glycerol and three fatty acids. Triglycerides are the main constituents of body fat in humans and other animals, as well as vegetable fat. They are also present in the blood to enable the bidirectional transference of adipose fat and blood glucose from the liver, and are a major component of human skin oils. (Wikipedia) De novo biosynthesis of triglycerides is also known as the phosphatidic acid pathway, and it is mainly associated with the liver and adipose tissue. All membrane-localized enzymes are coloured dark green in the image. First, dihydroxyacetone phosphate (or glycerone phosphate) from glycolysis is used by the cytosolic enzyme glycerol-3-phosphate dehydrogenase [NAD(+)] to synthesize sn-glycerol 3-phosphate. Second, the mitochondrial outer membrane enzyme glycerol-3-phosphate acyltransferase esterifies an acyl-group to the sn-1 position of sn-glycerol 3-phosphate to form 1-acyl-sn-glycerol 3-phosphate (lysophosphatidic acid or LPA). The next three steps are localized to the endoplasmic reticulum membrane. The enzyme 1-acyl-sn-glycerol-3-phosphate acyltransferase converts LPA into phosphatidic acid (1,2-diacyl-sn-glycerol 3-phosphate) by esterifying an acyl-group to the sn-2 position of the glycerol backbone. Next, magnesium-dependent phosphatidate phosphatase catalyzes the conversion of phosphatidic acid into diacylglycerol. Last, the enzyme diacylglycerol O-acyltransferase synthesizes triacylglycerol from diacylglycerol and a fatty acyl-CoA.

## Proteins
Glycerol-3-phosphate acyltransferase 1, mitochondrial (GPAM, Q9HCL2); Glycerol-3-phosphate dehydrogenase [NAD(+)], cytoplasmic (GPD1, P21695); 1-acyl-sn-glycerol-3-phosphate acyltransferase alpha (AGPAT1, Q99943); Diacylglycerol O-acyltransferase 1 (DGAT1, O75907); Phosphatidate phosphatase LPIN1 (LPIN1, Q14693)

## Metabolites
Coenzyme A; DG(22:2(13Z,16Z)/24:1(15Z)/0:0); Dihydroxyacetone phosphate; Docosadienoyl-CoA; Eicosatetraenoyl-CoA; Glycerol 3-phosphate; Hydrogen Ion; LPA(22:2(13Z,16Z)/0:0); NAD; NADH; Nervonoyl-CoA; PA(22:2(13Z,16Z)/24:1(15Z)); Phosphate; TG(22:2(13Z,16Z)/24:1(15Z)/20:4(8Z,11Z,14Z,17Z)); Water

## Reactions
1. NADH + Dihydroxyacetone phosphate + Hydrogen Ion => NAD + Glycerol 3-phosphate; catalyst: Glycerol-3-phosphate dehydrogenase [NAD(+)], cytoplasmic (GPD1)
2. Docosadienoyl-CoA + Glycerol 3-phosphate => Coenzyme A + LPA(22:2(13Z,16Z)/0:0); catalyst: Glycerol-3-phosphate acyltransferase 1, mitochondrial (GPAM)
3. Nervonoyl-CoA + LPA(22:2(13Z,16Z)/0:0) => Coenzyme A + PA(22:2(13Z,16Z)/24:1(15Z)); catalyst: 1-acyl-sn-glycerol-3-phosphate acyltransferase alpha (AGPAT1)
4. Water + PA(22:2(13Z,16Z)/24:1(15Z)) => DG(22:2(13Z,16Z)/24:1(15Z)/0:0) + Phosphate; catalyst: Phosphatidate phosphatase LPIN1 (LPIN1)
5. DG(22:2(13Z,16Z)/24:1(15Z)/0:0) + Eicosatetraenoyl-CoA => Coenzyme A + TG(22:2(13Z,16Z)/24:1(15Z)/20:4(8Z,11Z,14Z,17Z)); catalyst: Diacylglycerol O-acyltransferase 1 (DGAT1)

## Linked pathways
Glycolysis via Dihydroxyacetone phosphate

## References
PMID 18238778, PMID 21873652, PMID 16214399, PMID 8944226, PMID 24549054, PMID 7772607, PMID 14702039, PMID 17974005

Pathway: De Novo Triacylglycerol Biosynthesis TG(22:2(13Z,16Z)/24:1(15Z)/20:4(8Z,11Z,14Z,17Z)) (SMP0025107, PW025982)